One subsystem of Model Exported from COBRA Toolbox (emilpaulitz/PCM), a genome-scale metabolic model of Arabidopsis thaliana: 3 reactions and 4 genes.

1. (starch) phosphorylase, EC 3.2.1.1, 2.4.1.1
   Orthophosphate + Starch, X+2 glucose units => Glucose 1-phosphate + Starch, X+1 glucose units  (chloroplast)
   Genes: AMY3 and (lcl_NC_052613.1_prot_XP_010043460.2_2788 or lcl_NC_052613.1_prot_XP_010043461.2_2789 or lcl_NC_052613.1_prot_XP_010043462.2_2787)

2. amylase, EC 3.2.1.1, 3.2.1.2
   H2O, water + Starch, X+5 glucose units => Maltose + Starch, X+3 glucose units  (chloroplast)
   KEGG R06159

3. disproportionating enzyme, EC 2.4.1.25
   2 Starch, X+3 glucose units => Glucose + Starch, X+5 glucose units  (chloroplast)
   KEGG R06069

Genes: AMY3, lcl_NC_052613.1_prot_XP_010043460.2_2788, lcl_NC_052613.1_prot_XP_010043461.2_2789, lcl_NC_052613.1_prot_XP_010043462.2_2787

Subsystem: starch degradation